De Novo Triacylglycerol Biosynthesis TG(22:0/8:0/8:0) (SMP0101128, PW102168)

Organism: Mus musculus
Category: Metabolic

Description
A triglyceride (TG, triacylglycerol, TAG, or triacylglyceride) is an ester derived from glycerol and three fatty acids. Triglycerides are the main constituents of body fat in humans and other animals, as well as vegetable fat. They are also present in the blood to enable the bidirectional transference of adipose fat and blood glucose from the liver, and are a major component of human skin oils (Wikipedia). De novo biosynthesis of triglycerides is also known as the phosphatidic acid pathway, and it is mainly associated with the liver and adipose tissue. All membrane-localized enzymes are coloured dark green in the image. First, dihydroxyacetone phosphate (or glycerone phosphate) from glycolysis is used by the cytosolic enzyme glycerol-3-phosphate dehydrogenase [NAD(+)] to synthesize sn-glycerol 3-phosphate. Second, the mitochondrial outer membrane enzyme glycerol-3-phosphate acyltransferase esterifies an acyl-group to the sn-1 position of sn-glycerol 3-phosphate to form 1-acyl-sn-glycerol 3-phosphate (lysophosphatidic acid or LPA). The next three steps are localized to the endoplasmic reticulum membrane. The enzyme 1-acyl-sn-glycerol-3-phosphate acyltransferase converts LPA into phosphatidic acid (1,2-diacyl-sn-glycerol 3-phosphate) by esterifying an acyl-group to the sn-2 position of the glycerol backbone. Next, magnesium-dependent phosphatidate phosphatase catalyzes the conversion of phosphatidic acid into diacylglycerol. Last, the enzyme diacylglycerol O-acyltransferase synthesizes triacylglycerol from diacylglycerol and a fatty acyl-CoA.

Proteins
Diacylglycerol O-acyltransferase 1 (Dgat1, Q9Z2A7); Glycerol-3-phosphate acyltransferase 1, mitochondrial (Gpam, Q61586); Phosphatidate phosphatase LPIN1 (Lpin1, Q91ZP3); 1-acyl-sn-glycerol-3-phosphate acyltransferase beta (Agpat2, Q8K3K7); Glycerol-3-phosphate dehydrogenase [NAD(+)], cytoplasmic (Gpd1, P13707)

Metabolites
Coenzyme A; DG(22:0/8:0/0:0); Dihydroxyacetone phosphate; Docosanoyl-CoA; Glycerol 3-phosphate; Hydrogen Ion; LPA(22:0/0:0); NAD; NADH; Octanoyl-CoA; PA(22:0/8:0); Phosphate; TG(22:0/8:0/8:0); Water

Reactions and transport
1. NADH + Dihydroxyacetone phosphate + Hydrogen Ion => NAD + Glycerol 3-phosphate; enzyme: Glycerol-3-phosphate dehydrogenase [NAD(+)], cytoplasmic (Gpd1)
2. Docosanoyl-CoA + Glycerol 3-phosphate => Coenzyme A + LPA(22:0/0:0); enzyme: Glycerol-3-phosphate acyltransferase 1, mitochondrial (Gpam)
3. Transport: LPA(22:0/0:0) [Mitochondrial Outer Membrane] => LPA(22:0/0:0) [Endoplasmic Reticulum Membrane]
4. Octanoyl-CoA + LPA(22:0/0:0) => Coenzyme A + PA(22:0/8:0); enzyme: 1-acyl-sn-glycerol-3-phosphate acyltransferase beta (Agpat2)
5. Water + PA(22:0/8:0) => DG(22:0/8:0/0:0) + Phosphate; enzyme: Phosphatidate phosphatase LPIN1 (Lpin1)
6. DG(22:0/8:0/0:0) + Octanoyl-CoA => Coenzyme A + TG(22:0/8:0/8:0); enzyme: Diacylglycerol O-acyltransferase 1 (Dgat1)

Linked pathways
Glycolysis via Dihydroxyacetone phosphate